One subsystem of Genome-scale model of Yarrowia lipolytica W29 (yhong075-sketch/iyali26_gem), a genome-scale metabolic model of Yarrowia lipolytica: 24 reactions and 13 genes.

1. 2-aceto-2-hydroxybutanoate synthase, EC 2.2.1.6
   pyruvate + 2-oxobutanoate => (S)-2-acetyl-2-hydroxybutanoate + CO2  (mitochondria)
   Genes: YALI1_C00293g or (YALI1_C13355g and YALI1_C00293g)

2. ketol-acid reductoisomerase (2-aceto-2-hydroxybutanoate), EC 1.1.1.86
   H+_p+1 + (S)-2-acetyl-2-hydroxybutanoate + NADPH => NADP(+)_C21H28N7O17P3 + (2R,3R)-2,3-dihydroxy-3-methylpentanoate  (mitochondria)
   Genes: YALI1_D03952g

3. dihydroxy-acid dehydratase (2,3-dihydroxy-3-methylpentanoate), EC 4.2.1.9
   (2R,3R)-2,3-dihydroxy-3-methylpentanoate => H2O + (S)-3-methyl-2-oxopentanoate + H+_p+1  (mitochondria)
   Genes: YALI1_C32276g

4. isoleucine transaminase, EC 2.6.1.42
   2-oxoglutarate + L-isoleucine <=> L-glutamate + (S)-3-methyl-2-oxopentanoate + H+_p+1  (mitochondria)
   Genes: COBRAProtein36

5. leucine transaminase, EC 2.6.1.42, 2.6.1.1, 2.6.1.57, 2.6.1.67, 2.6.1.88, 2.6.1.6
   2-oxoglutarate + L-leucine <=> L-glutamate + 4-methyl-2-oxopentanoate  (mitochondria)
   Genes: COBRAProtein36

6. valine transaminase, mitochondiral, EC 2.6.1.42, 2.6.1.6
   2-oxoglutarate + L-valine <=> L-glutamate + 3-methyl-2-oxobutanoate  (mitochondria)
   Genes: COBRAProtein36

7. 2-isopropylmalate synthase, EC 2.3.3.13
   H2O + 3-methyl-2-oxobutanoate + acetyl-CoA => 2-isopropylmalate + CoA  (mitochondria)
   Genes: YALI1_B09592g

8. 2-oxo-4-methyl-3-carboxypentanoate decarboxylation, EC 1.1.1.85
   (2S)-2-isopropyl-3-oxosuccinate => CO2 + 4-methyl-2-oxopentanoate  (mitochondria)
   Genes: COBRAProtein36

9. 3-isopropylmalate dehydratase, EC 4.2.1.33
   (2R,3S)-3-isopropylmalate <=> H2O + 2-isopropylmaleic acid + 2 H+_p+1  (cytoplasm)
   Genes: YALI1_B02345g

10. 2-isopropylmalate hydratase, EC 4.2.1.33
   H2O + 2-isopropylmaleic acid + 2 H+_p+1 <=> 2-isopropylmalate  (cytoplasm)
   Genes: YALI1_B02345g

11. 3-isopropylmalate dehydrogenase, EC 1.1.1.85
   (2R,3S)-3-isopropylmalate + NAD => (2S)-2-isopropyl-3-oxosuccinate + NADH  (cytoplasm)
   Genes: COBRAProtein47

12. 2-oxo-4-methyl-3-carboxypentanoate decarboxylation, EC 1.1.1.85
   (2S)-2-isopropyl-3-oxosuccinate => 4-methyl-2-oxopentanoate + CO2  (cytoplasm)
   Genes: COBRAProtein36 Closed in the default model.

13. acetolactate synthase, EC 1.1.1.86, 2.2.1.6
   2 pyruvate => H+_p+1 + CO2 + 2-acetyllactic acid  (mitochondria)
   Genes: YALI1_C00293g or (YALI1_C13355g and YALI1_C00293g)

14. dihydroxy-acid dehydratase (2,3-dihydroxy-3-methylbutanoate), EC 4.2.1.9
   (R)-2,3-dihydroxy-3-methylbutanoate => H2O + 3-methyl-2-oxobutanoate  (mitochondria)
   Genes: YALI1_C32276g

15. isoleucine transaminase, EC 2.6.1.42
   2-oxoglutarate + L-isoleucine => L-glutamate + (S)-3-methyl-2-oxopentanoate + H+_p+1  (cytoplasm)
   Genes: COBRAProtein36 Closed in the default model.

16. isoleucyl-tRNA synthetase, EC 6.1.1.5
   ATP + L-isoleucine + tRNA(Ile) => AMP + diphosphate + Ile-tRNA(Ile)  (cytoplasm)
   Genes: COBRAProtein454

17. isoleucyl-tRNA synthetase, EC 6.1.1.5
   ATP + L-isoleucine + tRNA(Ile), mitchondrial => AMP + diphosphate + Ile-tRNA(Ile)  (mitochondria)
   Genes: YALI1_C15180g

18. leucine transaminase, EC 2.6.1.42, 2.6.1.1, 2.6.1.57, 2.6.1.67, 2.6.1.88, 2.6.1.6
   2-oxoglutarate + L-leucine => L-glutamate + 4-methyl-2-oxopentanoate  (cytoplasm)
   Genes: COBRAProtein36 Closed in the default model.

19. leucyl-tRNA synthetase, EC 6.1.1.4
   ATP + L-leucine + tRNA(Leu) => AMP + diphosphate + Leu-tRNA(Leu)  (cytoplasm)
   Genes: COBRAProtein475

20. leucyl-tRNA synthetase, EC 6.1.1.4
   ATP + L-leucine + tRNA(Leu), mitchondrial => AMP + diphosphate + Leu-tRNA(Leu)  (mitochondria)
   Genes: YALI1_F03527g

21. valine transaminase, EC 2.6.1.42, 2.6.1.6
   2-oxoglutarate + L-valine => L-glutamate + 3-methyl-2-oxobutanoate  (cytoplasm)
   Genes: COBRAProtein36 Closed in the default model.

22. 2-isopropylmalate synthase, EC 2.3.3.13
   H2O + 3-methyl-2-oxobutanoate + acetyl-CoA => 2-isopropylmalate + CoA  (cytoplasm)
   Genes: YALI1_B09592g

23. valyl-tRNA synthetase, EC 6.1.1.9
   ATP + L-valine + tRNA(Val) => AMP + diphosphate + Val-tRNA(Val)  (cytoplasm)
   Genes: YALI1_F26873g

24. valyl-tRNA synthetase, EC 6.1.1.9
   ATP + L-valine + tRNA(Val), mitchondrial => AMP + diphosphate + Val-tRNA(Val)  (mitochondria)
   Genes: YALI1_F26873g

Genes: YALI1_C00293g, YALI1_C13355g, YALI1_B02345g, YALI1_B09592g, COBRAProtein36, COBRAProtein47, YALI1_C32276g, COBRAProtein454, YALI1_C15180g, YALI1_D03952g, COBRAProtein475, YALI1_F03527g, YALI1_F26873g

Subsystem: Valine, leucine and isoleucine biosynthesis